160490.10 (emmamglass/PATHGENN): Starch and sucrose metabolism
Organism: Streptococcus pyogenes M1 GAS
12 reactions and 14 genes.
The model file names no subsystems; reactions are grouped by the subsystem or pathway that their identifiers have in BiGG, VMH, KEGG or MetaCyc, so a group may be only a fragment of its pathway.
Gene identifiers with a prefix, such as spy:SPy_1292, appear to be sequence matches in KEGG and can belong to other species.

1. 1,4-alpha-D-Glucan:orthophosphate alpha-D-glucosyltransferase (rxn31426_c), EC 2.4.1.1
   Amylose + Glucose-1-phosphate ⇌ Starch + Phosphate  (cytosol)
   Genes: spy:SPy_1292 or spy:SPy_1291 or axl:AXY_17360

2. beta-D-Glucose 1-phosphate 1,6-phosphomutase (rxn01967_c), EC 5.4.2.6
   beta-D-Glucose 1-phosphate ⇌ beta-D-Glucose 6-phosphate  (cytosol)
   Genes: spat:A0O21_02840

3. R06088 (rxn28256_c), EC 3.2.1.20, 3.2.1.26, 3.2.1.48
   Sucrose + H2O ⇌ ALPHA-D-GLUCOSE + FRUCTOSE  (cytosol)
   Genes: kpj:N559_3834 or spy:SPy_1816

4. Isomaltose 6-alpha-D-glucanohydrolase (rxn15233_c), EC 3.2.1.10
   Brachiose + H2O ⇌ beta-D-Glucose + ALPHA-D-GLUCOSE  (cytosol)
   Genes: tur:AT726_07565

5. Cellobiose Glucohydrolase (rxn33580_c), EC 3.2.1.21
   CELB + H2O ⇌ 2 beta-D-Glucose  (cytosol)
   Genes: spy:SPy_1599 or noa:BKM31_32915

6. Alpha,Alpha-Trehalose-6-Phosphate Phosphoglucohydrolase (rxn15073_c), EC 3.2.1.122
   H2O + Trehalose 6-phosphate ⇌ ALPHA-D-GLUCOSE + 6-O-phosphonato-alpha-D-glucopyranose  (cytosol)
   Genes: spy:SPy_2096

7. Hexokinase (rxn38344_c), EC 2.7.1.1, 2.7.1.4
   FRUCTOSE + ATP ⇌ ADP + H+ + 6-O-phosphonato-beta-D-fructofuranose  (cytosol)
   Genes: spy:SPy_1811

8. D-Glucoside glucohydrolase (rxn06403_c), EC 3.2.1.21
   D-Glucoside + H2O ⇌ ROH + D-Glucose  (cytosol)
   Genes: spy:SPy_1599 or noa:BKM31_32915

9. rxn11965 (rxn11965_c), EC 2.7.1.69
   TRHL + Protein N-pros-phosphohistidine ⇌ Trehalose 6-phosphate + Protein histidine  (cytosol)
   Genes: spy:SPy_2097

10. Protein-N(pai)-phosphohistidine:sugar N(pai)-phosphotransferase (rxn15449_c), EC 2.7.1.69
   Maltose + Protein N-pros-phosphohistidine ⇌ maltose-6-phosphate + Protein histidine  (cytosol)
   Genes: spy:SPy_1986

11. R06212 (rxn15604_c), EC 2.7.1.69
   Sucrose + Protein N-pros-phosphohistidine ⇌ 6-Phosphosucrose + Protein histidine  (cytosol)
   Genes: spy:SPy_1815

12. Beta-Fructofuranosidase (rxn30018_c), EC 3.2.1.26
   6-Phosphosucrose + H2O ⇌ D-glucose-6-phosphate + D-Fructose  (cytosol)
   Genes: kpj:N559_3834 or spy:SPy_1816